Thiamine metabolism in Pseudomonas stutzeri CCUG 29243
Subsystem of Path2Models BMID000000142115, a genome-scale metabolic model of Pseudomonas stutzeri CCUG 29243. It holds 10 reactions and 8 genes.
The model assigns no subsystems; reactions are grouped by the KEGG pathway of their KEGG reaction, so a group may be only a fragment of its pathway. Arrows are two-way because the pipeline did not curate directions.

1. glycine oxidase (MNXR17317_i), EC 1.4.3.19
   2-iminoacetate <-> glycine  (intracellular)
   Genes: A458_16885
   KEGG R07463

2. L-cysteine:[ThiI] sulfurtransferase (MNXR48815_i), EC 2.8.1.7
   L-cysteine zwitterion + [Enzyme]-cysteine <-> L-alanine zwitterion + [Enzyme]-S-sulfanylcysteine  (intracellular)
   Genes: A458_05435
   KEGG R07460

3. R07461 (MNXR17315_i)
   [Enzyme]-S-sulfanylcysteine + C15813 <-> C15814  (intracellular)
   Genes: A458_19655
   KEGG R07461

4. ATP:4-amino-2-methyl-5-phosphomethylpyrimidine phosphotransferase (MNXR55840_i), EC 2.7.4.7
   2-Methyl-4-amino-5-hydroxymethylpyrimidine diphosphate + ADP <-> ATP + 4-amino-2-methyl-5-phosphonatomethylpyrimidine(2-)  (intracellular)
   Genes: A458_02735
   KEGG R04509

5. ATP:4-amino-5-hydroxymethyl-2-methylpyrimidine 5-phosphotransferase (MNXR2985_i), EC 2.7.1.49
   H(+) + ADP + 4-amino-2-methyl-5-phosphonatomethylpyrimidine(2-) <-> ATP + 4-amino-5-hydroxymethyl-2-methylpyrimidine  (intracellular)
   Genes: A458_02735
   KEGG R03471

6. R03472 (MNXR15334_i)
   4-amino-5-hydroxymethyl-2-methylpyrimidine <-> 5-amino-1-(5-phosphonato-D-ribosyl)imidazol-3-ium  (intracellular)
   Genes: A458_02335
   KEGG R03472

7. 2-methyl-4-amino-5-hydroxymethylpyrimidine-diphosphate:4-methyl-5-(2-phosphoethyl)-thiazole 2-methyl-4-aminopyridine-5-methenyltransferase (MNXR55960_i), EC 2.5.1.3
   H(+) + 2-Methyl-4-amino-5-hydroxymethylpyrimidine diphosphate + 4-methyl-5-(2-phosphonatooxyethyl)thiazole(2-) <-> diphosphate(3-) + thiamine(1+) monophosphate(2-)  (intracellular)
   Genes: A458_02730
   KEGG R03223

8. ATP:thiamin-phosphate phosphotransferase (MNXR55959_i), EC 2.7.4.16
   ATP + thiamine(1+) monophosphate(2-) <-> ADP + Thiamine diphosphate  (intracellular)
   Genes: A458_17630
   KEGG R00617

9. Thiamin diphosphate phosphohydrolase (MNXR55934_i), EC 3.6.1.15
   H2O + Thiamine diphosphate <-> H(+) + thiamine(1+) monophosphate(2-) + phosphate  (intracellular)
   Genes: A458_17630
   KEGG R00615

10. 1-Deoxy-D-xylulose-5-phosphate pyruvate-lyase (carboxylating) (MNXR1819_i), EC 2.2.1.7
   H(+) + pyruvate + D-glyceraldehyde 3-phosphate <-> CO(2) + 1-deoxy-D-xylulose 5-phosphate(2-)  (intracellular)
   Genes: A458_02945
   KEGG R05636

Genes: A458_17630, A458_16885, A458_19655, A458_05435, A458_02335, A458_02735, A458_02730, A458_02945